AGORA2 Bacteroides vulgatus ERR2221206: O-glycan degradation
Organism: Bacteroides vulgatus ERR2221206
15 reactions.

reaction | equation | compartment | EC | gene rule | PMID
GALASE_OGLYCAN1epp: Beta-galactosidase, mucin-type O-glycans, extracellular, periplasmatic | F1alpha + H2O -> Core 6 + D-Galactose | periplasm | - | - | -
GLCNACASE_OGLYCAN1epp: N-acetylglucosaminidase, mucin-type O-glycans, extracellular, periplasmatic | Core 6 + H2O -> Tn antigen + N-acetyl-D-glucosamine | periplasm | - | - | -
GALNACASE_OGLYCAN1epp: N-acetylgalactosaminidase, mucin-type O-glycans, extracellular, periplasmatic | Tn antigen + H2O -> protein-linked serine or threonine residue (O-glycosylation site) + N-acetyl-D-galactosamine | periplasm | - | - | -
GALASE_OGLYCAN3epp: Beta-galactosidase, mucin-type O-glycans, extracellular, periplasmatic | Core 8 + H2O -> Tn antigen + D-Galactose | periplasm | - | - | -
GALNACASE_OGLYCAN2epp: N-acetylgalactosaminidase, mucin-type O-glycans, extracellular, periplasmatic | Core 5 + H2O -> Tn antigen + N-acetyl-D-galactosamine | periplasm | - | - | -
GALNACASE_OGLYCAN3epp: N-acetylgalactosaminidase, mucin-type O-glycans, extracellular, periplasmatic | Core 7 + H2O -> Tn antigen + N-acetyl-D-galactosamine | periplasm | - | - | -
GLCNACASE_OGLYCAN2epp: N-acetylglucosaminidase, mucin-type O-glycans, extracellular, periplasmatic | GlcNAc-alpha-1,4-Core 2 + H2O -> N-acetyl-D-glucosamine + Core 2 | periplasm | - | - | -
GLCNACASE_OGLYCAN3epp: N-acetylglucosaminidase, mucin-type O-glycans, extracellular, periplasmatic | Core 2 + H2O -> T antigen (core 1) + N-acetyl-D-glucosamine | periplasm | - | - | -
GALASE_OGLYCAN2epp: Beta-galactosidase, mucin-type O-glycans, extracellular, periplasmatic | T antigen (core 1) + H2O -> Tn antigen + D-Galactose | periplasm | - | - | -
GLCNACASE_OGLYCAN4epp: N-acetylglucosaminidase, mucin-type O-glycans, extracellular, periplasmatic | GlcNAc-alpha-1,4-Core 1 + H2O -> T antigen (core 1) + N-acetyl-D-glucosamine | periplasm | - | - | -
GLCNACASE_OGLYCAN5epp: N-acetylglucosaminidase, mucin-type O-glycans, extracellular, periplasmatic | Core 4 + H2O -> N-acetyl-D-glucosamine + Core 3 | periplasm | - | - | -
GLCNACASE_OGLYCAN6epp: N-acetylglucosaminidase, mucin-type O-glycans, extracellular, periplasmatic | Core 3 + H2O -> Tn antigen + N-acetyl-D-glucosamine | periplasm | - | - | -
SIAASE_OGLYCAN1epp: Sialidase, mucin-type O-glycans, extracellular, periplasmatic | H2O + sialyl-Tn antigen -> Tn antigen + N-acetylneuraminate | periplasm | - | - | -
SIAASE_OGLYCAN2epp: Sialidase, mucin-type O-glycans, extracellular, periplasmatic | disialyl-T antigen + H2O -> N-acetylneuraminate + sialyl-T antigen | periplasm | - | - | -
SIAASE_OGLYCAN3epp: Sialidase, mucin-type O-glycans, extracellular, periplasmatic | H2O + sialyl-T antigen -> T antigen (core 1) + N-acetylneuraminate | periplasm | - | - | -